One subsystem of EMBL GEMs Granulicatella elegans ATCC 700633, a genome-scale metabolic model of Granulicatella elegans ATCC 700633: 8 reactions and 8 genes.
The model file names no subsystems; reactions are grouped by the subsystem or pathway that their identifiers have in BiGG, VMH, KEGG or MetaCyc, so a group may be only a fragment of its pathway.

1. Acetate kinase, EC 2.7.2.15
   Acetate + ATP ⇌ Acetyl phosphate + ADP  (cytosol)
   Genes: WP_006703858.1

2. Phosphotransacetylase, EC 2.3.1.8
   Acetyl-CoA + Phosphate ⇌ Acetyl phosphate + CoA  (cytosol)
   Genes: WP_006703016.1

3. Alcohol dehydrogenase (ethanol), EC 1.1.1.71
   Ethanol + NAD+ ⇌ Acetaldehyde + H+ + NADH  (cytosol)
   Genes: WP_006703366.1

4. Acetaldehyde dehydrogenase (acetylating), EC 1.2.1.10
   Acetaldehyde + CoA + NAD+ ⇌ Acetyl-CoA + H+ + NADH  (cytosol)
   Genes: WP_006702511.1

5. Lactate racemase, EC 5.1.2.1
   L-Lactate ⇌ D-Lactate  (cytosol)
   Genes: WP_006703168.1

6. D-lactate dehydrogenase, EC 1.1.1.28
   D-Lactate + NAD+ ⇌ H+ + NADH + Pyruvate  (cytosol)
   Genes: WP_006703262.1

7. Pyruvate formate lyase, EC 2.3.1.54
   CoA + Pyruvate → Acetyl-CoA + Formate  (cytosol)
   Genes: WP_006703134.1 or (WP_006702764.1 and WP_006703134.1)

8. D-Lactaldehyde NAD+ oxidoreductase (glutathione-formylating)
   Reduced glutathione + D-Lactaldehyde + NAD+ ⇌ H+ + (R)-S-Lactoylglutathione + NADH  (cytosol)

Genes: WP_006702511.1, WP_006703858.1, WP_006703366.1, WP_006703168.1, WP_006703262.1, WP_006703134.1, WP_006702764.1, WP_006703016.1

Subsystem: Pyruvate metabolism